AGORA2 Acinetobacter junii SH205: Propanoate metabolism
Organism: Acinetobacter junii SH205
8 reactions and 8 genes.

1. Acetoacetyl Coenzyme A:Acetate Coa-Transferase, EC 6.2.1.16
   Acetoacetate + ATP + CoA → Acetoacetyl-CoA + AMP + Diphosphate  (cytosol)
   Genes: 575587.3.peg.2459

2. Acetate Coenzyme A Ligase (ADP-Forming), EC 6.2.1.13
   ATP + CoA + Propionate → ADP + phosphate + Propanoyl-CoA  (cytosol)
   Genes: 575587.3.peg.1835

3. 2-Methylcitrate Synthase, EC 2.3.3.5
   H2O + Oxaloacetate + Propanoyl-CoA → 2-methylcitrate(3-) + CoA + H+  (cytosol)
   Genes: 575587.3.peg.2892

4. 2-methylcitrate dehydratase, EC 4.2.1.79
   2-methylcitrate(3-) → (Z)-but-2-ene-1,2,3-tricarboxylate + H2O  (cytosol)
   Genes: 575587.3.peg.2893

5. 2-Methylisocitrate Dehydratase, EC 4.2.1.99
   (Z)-but-2-ene-1,2,3-tricarboxylate + H2O ⇌ (2S,3R)-3-hydroxybutane-1,2,3-tricarboxylate  (cytosol)
   Genes: 575587.3.peg.667

6. methylisocitrate lyase, EC 4.1.3.30
   (2S,3R)-3-hydroxybutane-1,2,3-tricarboxylate ⇌ Pyruvate + Succinate  (cytosol)
   Genes: 575587.3.peg.2891

7. Phosphate acetyltransferase, EC 2.3.1.8
   phosphate + Propanoyl-CoA → CoA + Propanoyl phosphate  (cytosol)
   Genes: 575587.3.peg.1821

8. Propionate kinase, EC 2.7.2.1
   ADP + Propanoyl phosphate ⇌ ATP + Propionate  (cytosol)
   Genes: 575587.3.peg.1820

Genes: 575587.3.peg.2459, 575587.3.peg.1835, 575587.3.peg.2893, 575587.3.peg.2891, 575587.3.peg.2892, 575587.3.peg.667, 575587.3.peg.1820, 575587.3.peg.1821